# RNA degradation - Acinetobacter baumannii ACICU
KEGG pathway abc03018
Organism: Acinetobacter baumannii ACICU (Prokaryotes > Bacteria > other Gammaproteobacteria > Acinetobacter)
Derived from the reference map by orthology, which does not show that the pathway is active here.
Class: Genetic Information Processing > Folding, sorting and degradation

Genes
ACICU_00420: NTP pyrophosphohydrolase including oxidative damage repair enzyme [K08311; EC 3.6.1.-]
ACICU_00410: Ribonuclease G and E [K08300; EC 3.1.26.12]
ACICU_02461: Superfamily II DNA and RNA helicase [K03732; EC 5.6.2.7]
ACICU_02007: Enolase [K01689; EC 4.2.1.11]
ACICU_00373: Polyribonucleotide nucleotidyltransferase (polynucleotide phosphorylase) [K00962; EC 2.7.7.8]
ACICU_03241: Exoribonuclease R [K12573; EC 3.1.13.1]
ACICU_00609: Transcription termination factor [K03628]
ACICU_00031: Molecular chaperone [K04043]
ACICU_02908: Chaperonin GroEL (HSP60 family) [K04077; EC 5.6.1.7]
ACICU_02310: uncharacterized host factor I protein [K03666]
ACICU_00951: Polyphosphate kinase [K00937; EC 2.7.4.1]
ACICU_01794: Polyphosphate kinase [K00937; EC 2.7.4.1]
ACICU_00587: tRNA nucleotidyltransferase/poly(A) polymerase [K00970; EC 2.7.7.19]
